Beta-Glucoside Metabolism in Listeria innocua Clip11262
Subsystem of Listeria_innocua_Clip11262_SEED_model (yw595/SEED), a genome-scale metabolic model of Listeria innocua Clip11262. It holds 3 reactions and 12 genes.

reaction | equation | compartment | EC | gene rule | PMID
Salicin 6-phosphate glucohydrolase | H2O + Salicin-6P <-> beta-D-Glucose 6-phosphate + Saligenin | cytosol | 3.2.1.86 | (peg.17) or (peg.2437) or (peg.286) or (peg.2884) or (peg.295) or (peg.342) or (peg.522) or (peg.910) | -
Arbutin 6-phosphate glucohydrolase | H2O + Arbutin-6P <-> Quinol + beta-D-Glucose 6-phosphate | cytosol | 3.2.1.86 | (peg.17) or (peg.2437) or (peg.286) or (peg.2884) or (peg.295) or (peg.342) or (peg.522) or (peg.910) | -
beta-D-Glucoside glucohydrolase | H2O + CELB <-> 2 beta-D-Glucose | cytosol | 3.2.1.21 | (peg.17) or (peg.1828) or (peg.286) or (peg.2884) or (peg.295) or (peg.326) or (peg.342) or (peg.389) or (peg.579) | -

Genes: peg.17, peg.2437, peg.286, peg.2884, peg.295, peg.342, peg.522, peg.910, peg.1828, peg.326, peg.389, peg.579